Microbial metabolism in diverse environments - Methanoculleus marisnigri (part 2 of 2)
KEGG pathway mem01120
Organism: Methanoculleus marisnigri (Prokaryotes > Archaea > Methanobacteriota > Methanoculleus)
Derived from the reference map by orthology, which does not show that the pathway is active here.

Further reactions:
- 2-Phospho-D-glycerate <=> Phosphoenolpyruvate. 2-Phospho-D-glycerate <=> Phosphoenolpyruvate + H2O (R00658, EC 4.2.1.11). Catalysed by enolase 1/2/3: Memar_0763, Memar_1809.
- D-Fructose 6-phosphate <=> alpha-D-Glucose 6-phosphate. alpha-D-Glucose 6-phosphate <=> D-Fructose 6-phosphate (R13199, EC 5.3.1.9). Catalysed by glucose-6-phosphate isomerase, archaeal: Memar_0485.
- alpha-D-Glucose 6-phosphate <=> beta-D-Glucose 6-phosphate (R02739, EC 5.3.1.9). Catalysed by glucose-6-phosphate isomerase, archaeal: Memar_0485.
- Phenylacetic acid <=> Phenylacetyl-CoA. ATP + Phenylacetic acid + CoA <=> AMP + Diphosphate + Phenylacetyl-CoA (R02539, EC 6.2.1.30). Catalysed by phenylacetate-CoA ligase: Memar_0749, Memar_0750.
- Acetate <=> Acetyl-CoA. ATP + Acetate + CoA <=> AMP + Diphosphate + Acetyl-CoA (R00235, EC 6.2.1.1). Catalysed by acetyl-CoA synthetase: Memar_0039, Memar_1151, Memar_1253, Memar_1389.
- 10-Formyltetrahydrofolate <=> 5,10-Methenyltetrahydrofolate. 5,10-Methenyltetrahydrofolate + H2O <=> 10-Formyltetrahydrofolate + H+ (R01655, EC 3.5.4.9). Catalysed by methylenetetrahydrofolate dehydrogenase (NADP+) / methenyltetrahydrofolate cyclohydrolase: Memar_1834.
- 5,10-Methenyltetrahydrofolate <=> 5,10-Methylenetetrahydrofolate. 5,10-Methylenetetrahydrofolate + NADP+ <=> 5,10-Methenyltetrahydrofolate + NADPH (R01220, EC 1.5.1.5). Catalysed by methylenetetrahydrofolate dehydrogenase (NADP+) / methenyltetrahydrofolate cyclohydrolase: Memar_1834.
- (2R)-3-Sulfolactate <=> 3-Sulfopyruvate. (2R)-3-Sulfolactate + NAD+ <=> 3-Sulfopyruvate + NADH + H+ (R07136, EC 1.1.1.37). Catalysed by malate dehydrogenase: Memar_0797, Memar_2444.
- 3-Sulfopyruvate <=> Sulfoacetaldehyde. 3-Sulfopyruvate <=> Sulfoacetaldehyde + CO2 (R05774, EC 4.1.1.79). Catalysed by sulfopyruvate decarboxylase: Memar_0112.
- D-Glyceraldehyde <=> D-Glycerate. D-Glyceraldehyde + H2O + Oxidized ferredoxin <=> D-Glycerate + H+ + Reduced ferredoxin (R08571, EC 1.2.7.5). Catalysed by aldehyde:ferredoxin oxidoreductase: Memar_0339.
- L-Aspartate <=> 4-Phospho-L-aspartate. ATP + L-Aspartate <=> ADP + 4-Phospho-L-aspartate (R00480, EC 2.7.2.4). Catalysed by aspartate kinase: Memar_0222.
- 4-Phospho-L-aspartate <=> L-Aspartate 4-semialdehyde. L-Aspartate 4-semialdehyde + Orthophosphate + NADP+ <=> 4-Phospho-L-aspartate + NADPH + H+ (R02291, EC 1.2.1.11). Catalysed by aspartate-semialdehyde dehydrogenase: Memar_1455.
- D-Fructose 6-phosphate <=> D-Fructose 1,6-bisphosphate. ATP + D-Fructose 6-phosphate <=> ADP + D-Fructose 1,6-bisphosphate (R00756, EC 2.7.1.11). Catalysed by 6-phosphofructokinase 1: Memar_0927; ATP-dependent phosphofructokinase / diphosphate-dependent phosphofructokinase: Memar_1368.
- 3'-Phosphoadenylyl sulfate <=> Sulfite. Thioredoxin + 3'-Phosphoadenylyl sulfate <=> Thioredoxin disulfide + Sulfite + Adenosine 3',5'-bisphosphate (R02021, EC 1.8.4.8). Catalysed by phosphoadenosine phosphosulfate reductase: Memar_1153.
- Sulfite <=> Hydrogen sulfide. Hydrogen sulfide + 3 NADP+ + 3 H2O <=> Sulfite + 3 NADPH + 3 H+ (R00858, EC 1.8.1.2). Catalysed by anaerobic sulfite reductase subunit C: Memar_0732.
- Thiosulfate <=> Sulfate. Thiosulfate + 5 H2O + 8 Ferricytochrome c <=> 2 Sulfate + 8 Ferrocytochrome c + 10 H+ (R10151). Catalysed by S-sulfosulfanyl-L-cysteine sulfohydrolase: Memar_0467.
- Acetylene <=> Ethylene. Acetylene + Reduced ferredoxin + 2 H+ + ATP + H2O <=> Ethylene + Oxidized ferredoxin + ADP + Orthophosphate (R05496, EC 1.18.6.1). Catalysed by nitrogenase iron protein NifH: Memar_1937.
- Pyruvate <=> Phosphoenolpyruvate. ATP + Pyruvate <=> ADP + Phosphoenolpyruvate (R00200, EC 2.7.1.40). Catalysed by pyruvate kinase: Memar_0527.
- Phosphoenolpyruvate <=> Enolpyruvoyl-2-diphospho-5'-guanosine. Phosphoenolpyruvate + GTP <=> Enolpyruvoyl-2-diphospho-5'-guanosine + Diphosphate (R12646, EC 2.7.7.105). Catalysed by 2-phospho-L-lactate/phosphoenolpyruvate guanylyltransferase: Memar_1837.
- Enolpyruvoyl-2-diphospho-5'-guanosine + 7,8-Didemethyl-8-hydroxy-5-deazariboflavin <=> Dehydro coenzyme F420-0. Enolpyruvoyl-2-diphospho-5'-guanosine + 7,8-Didemethyl-8-hydroxy-5-deazariboflavin <=> GMP + Dehydro coenzyme F420-0 (R12648, EC 2.7.8.28). Catalysed by LPPG:FO 2-phospho-L-lactate transferase: Memar_2144, Memar_2145.
- Pyruvate <=> Acetyl-CoA. Pyruvate + CoA + NAD+ <=> Acetyl-CoA + CO2 + NADH + H+ (R00209, EC 1.2.1.104). Catalysed by dihydrolipoyl dehydrogenase: Memar_0490.
- L-Glutamate <=> L-Glutamine. 2 L-Glutamate + NADP+ <=> L-Glutamine + 2-Oxoglutarate + NADPH + H+ (R00114, EC 1.4.1.13). Catalysed by glutamate synthase (NADPH) small chain: Memar_1282.
- 2-Oxoglutarate <=> Succinyl-CoA. 2-Oxoglutarate + CoA + NAD+ <=> Succinyl-CoA + CO2 + NADH + H+ (R08549, EC 1.2.1.105). Catalysed by dihydrolipoyl dehydrogenase: Memar_0490.
- L-Glutamate <=> L-Glutamyl-tRNA(Glu). tRNA(Glu) + L-Glutamate + ATP <=> L-Glutamyl-tRNA(Glu) + Diphosphate + AMP (R05578, EC 6.1.1.17). Catalysed by glutamyl-tRNA synthetase: Memar_1817.
- L-Glutamyl-tRNA(Glu) <=> (S)-4-Amino-5-oxopentanoate. L-Glutamyl-tRNA(Glu) + NADPH + H+ <=> (S)-4-Amino-5-oxopentanoate + tRNA(Glu) + NADP+ (R04109, EC 1.2.1.70). Catalysed by glutamyl-tRNA reductase: Memar_0980.
- (S)-4-Amino-5-oxopentanoate <=> 5-Aminolevulinate. 5-Aminolevulinate <=> (S)-4-Amino-5-oxopentanoate (R02272, EC 5.4.3.8). Catalysed by glutamate-1-semialdehyde 2,1-aminomutase: Memar_0982.
- 5-Aminolevulinate <=> Porphobilinogen. 2 5-Aminolevulinate <=> Porphobilinogen + 2 H2O (R00036, EC 4.2.1.24). Catalysed by porphobilinogen synthase: Memar_0981.
- Porphobilinogen <=> Hydroxymethylbilane. 4 Porphobilinogen + H2O <=> Hydroxymethylbilane + 4 Ammonia (R00084, EC 2.5.1.61). Catalysed by hydroxymethylbilane synthase: Memar_0983.
- Hydroxymethylbilane <=> Uroporphyrinogen III. Hydroxymethylbilane <=> Uroporphyrinogen III + H2O (R03165, EC 4.2.1.75). Catalysed by uroporphyrinogen-III synthase: Memar_0539.
- Uroporphyrinogen III <=> Precorrin 2. 2 S-Adenosyl-L-methionine + Uroporphyrinogen III <=> 2 S-Adenosyl-L-homocysteine + Precorrin 2 (R03194, EC 2.1.1.107). Catalysed by uroporphyrin-III C-methyltransferase: Memar_0984.
- 3-Phospho-D-glycerate <=> 3-Phosphonooxypyruvate. 3-Phospho-D-glycerate + NAD+ <=> 3-Phosphonooxypyruvate + NADH + H+ (R01513, EC 1.1.1.95). Catalysed by D-3-phosphoglycerate dehydrogenase / 2-oxoglutarate reductase: Memar_1850.
- D-Fructose 6-phosphate <=> D-Fructose 1,6-bisphosphate. Diphosphate + D-Fructose 6-phosphate <=> Orthophosphate + D-Fructose 1,6-bisphosphate (R00764, EC 2.7.1.90). Catalysed by ATP-dependent phosphofructokinase / diphosphate-dependent phosphofructokinase: Memar_1368.
- D-Ribose 5-phosphate <=> 5-Phospho-alpha-D-ribose 1-diphosphate. ATP + D-Ribose 5-phosphate <=> AMP + 5-Phospho-alpha-D-ribose 1-diphosphate (R01049, EC 2.7.6.1). Catalysed by ribose-phosphate pyrophosphokinase: Memar_0275.
- L-Serine <=> O-Acetyl-L-serine. L-Serine + Acetyl-CoA <=> O-Acetyl-L-serine + CoA (R00586, EC 2.3.1.30). Catalysed by serine O-acetyltransferase: Memar_0453.
- Hydrogen sulfide + O-Acetyl-L-serine <=> Acetate + L-Cysteine. O-Acetyl-L-serine + Hydrogen sulfide <=> L-Cysteine + Acetate (R00897, EC 2.5.1.47). Catalysed by cysteine synthase: Memar_0452.
- L-Serine <=> 5,10-Methylenetetrahydromethanopterin. L-Serine + 5,6,7,8-Tetrahydromethanopterin <=> 5,10-Methylenetetrahydromethanopterin + Glycine + H2O (R09099, EC 2.1.2.1). Catalysed by glycine hydroxymethyltransferase: Memar_1833.
- 2-Phospho-D-glycerate <=> 3-Phospho-D-glycerate (R01518, EC 5.4.2.11, 5.4.2.12). Catalysed by 2,3-bisphosphoglycerate-dependent phosphoglycerate mutase: Memar_1052; 2,3-bisphosphoglycerate-independent phosphoglycerate mutase: Memar_0425, Memar_0702.
- alpha-D-Glucose 6-phosphate <=> beta-D-Fructose 6-phosphate (R02740, EC 5.3.1.9). Catalysed by glucose-6-phosphate isomerase, archaeal: Memar_0485.
- 4-Hydroxybenzoate <=> Phenol. 4-Hydroxybenzoate <=> Phenol + CO2 (R01238, EC 4.1.1.61). Catalysed by flavin prenyltransferase: Memar_2140.
- Formate <=> CO2. Formate + Coenzyme F420 <=> CO2 + Reduced coenzyme F420 (R10797, EC 1.17.98.3). Catalysed by formate dehydrogenase (coenzyme F420) beta subunit: Memar_1044, Memar_1378, Memar_1380, Memar_1623; formate dehydrogenase (coenzyme F420) alpha subunit: Memar_1045, Memar_1379, Memar_1381, Memar_1624.
- Formylmethanofuran <=> Formate. Formylmethanofuran + H2O <=> Formate + Methanofuran (R08060, EC 1.2.7.12). Catalysed by formylmethanofuran dehydrogenase subunit A: Memar_0371, Memar_0619, Memar_1188; formylmethanofuran dehydrogenase subunit B: Memar_0372, Memar_0620, Memar_1187, Memar_1829; formylmethanofuran dehydrogenase subunit C: Memar_0370, Memar_0618, Memar_1189; formylmethanofuran dehydrogenase subunit D: Memar_0373, Memar_0621, Memar_1186; 4Fe-4S ferredoxin: Memar_0626; 4Fe-4S ferredoxin: Memar_0627; formylmethanofuran dehydrogenase subunit E: Memar_1046, Memar_2371.
- Links Coenzyme M + 5-Methyl-H4SPT and 2-(Methylthio)ethanesulfonate + Tetrahydrosarcinapterin. 5-Methyl-H4SPT + Coenzyme M + 2 Sodium cation(side 1) <=> Tetrahydrosarcinapterin + 2-(Methylthio)ethanesulfonate + 2 Sodium cation(side 2) (R12291, EC 7.2.1.4). Catalysed by tetrahydromethanopterin S-methyltransferase subunit A: Memar_0606, Memar_0608; tetrahydromethanopterin S-methyltransferase subunit B: Memar_0609; tetrahydromethanopterin S-methyltransferase subunit C: Memar_0610; tetrahydromethanopterin S-methyltransferase subunit D: Memar_0611; tetrahydromethanopterin S-methyltransferase subunit E: Memar_0612; tetrahydromethanopterin S-methyltransferase subunit F: Memar_0607; tetrahydromethanopterin S-methyltransferase subunit H: Memar_0605.
- Formaldehyde <=> 5,10-Methylenetetrahydromethanopterin. 5,6,7,8-Tetrahydromethanopterin + Formaldehyde <=> 5,10-Methylenetetrahydromethanopterin + H2O (R08058, EC 4.2.1.147). Catalysed by 5,6,7,8-tetrahydromethanopterin hydro-lyase: Memar_0975; bifunctional enzyme Fae/Hps: Memar_1085.
- Coenzyme F420 <=> Reduced coenzyme F420. Coenzyme F420 + Hydrogen <=> Reduced coenzyme F420 (R03025, EC 1.12.98.1). Catalysed by coenzyme F420 hydrogenase subunit alpha: Memar_2174; coenzyme F420 hydrogenase subunit beta: Memar_0331, Memar_0955, Memar_2177; coenzyme F420 hydrogenase subunit delta: Memar_2175; coenzyme F420 hydrogenase subunit gamma: Memar_2176.
- L-Aspartate 4-semialdehyde <=> (2S,4S)-4-Hydroxy-2,3,4,5-tetrahydrodipicolinate. L-Aspartate 4-semialdehyde + Pyruvate <=> (2S,4S)-4-Hydroxy-2,3,4,5-tetrahydrodipicolinate + H2O (R10147, EC 4.3.3.7). Catalysed by 4-hydroxy-tetrahydrodipicolinate synthase: Memar_1458.
- Ammonia <=> L-Glutamine. ATP + L-Glutamate + Ammonia <=> ADP + Orthophosphate + L-Glutamine (R00253, EC 6.3.1.2). Catalysed by glutamine synthetase: Memar_0335, Memar_2135, Memar_2288.
- Hydrogen sulfide <=> Sulfite. Sulfite + 3 NADH + 3 H+ <=> Hydrogen sulfide + 3 NAD+ + 3 H2O (R10146). Catalysed by anaerobic sulfite reductase subunit C: Memar_0732.
- Nitrogen <=> Ammonia. 16 ATP + Nitrogen + 8 Reduced ferredoxin + 8 H+ + 16 H2O <=> 16 Orthophosphate + 16 ADP + 8 Oxidized ferredoxin + 2 Ammonia + Hydrogen (R05185, EC 1.18.6.1). Catalysed by nitrogenase iron protein NifH: Memar_1937.
- Thiosulfate <=> Sulfite. Thiosulfate + Cyanide ion <=> Sulfite + Thiocyanate (R01931, EC 2.8.1.1). Catalysed by thiosulfate/3-mercaptopyruvate sulfurtransferase: Memar_1422.
- Carbamoyl phosphate <=> Ammonia + CO2. ATP + Ammonia + HCO3- <=> ADP + Carbamoyl phosphate + H2O (R00150, EC 2.7.2.2). Catalysed by carbamate kinase: Memar_0247.
- UDP-glucose <=> UDP-glucuronate. UDP-glucose + H2O + 2 NAD+ <=> UDP-glucuronate + 2 NADH + 2 H+ (R00286, EC 1.1.1.22). Catalysed by UDPglucose 6-dehydrogenase: Memar_0207.
- D-Fructose 1-phosphate <=> Glycerone phosphate. D-Fructose 1-phosphate <=> Glycerone phosphate + D-Glyceraldehyde (R02568, EC 4.1.2.13). Catalysed by fructose 1,6-bisphosphate aldolase/phosphatase: Memar_1563; fructose-bisphosphate aldolase / 6-deoxy-5-ketofructose 1-phosphate synthase: Memar_1367; fructose-bisphosphate aldolase / 2-amino-3,7-dideoxy-D-threo-hept-6-ulosonate synthase: Memar_1302, Memar_1303.
- beta-D-Glucose <=> D-Glucono-1,5-lactone. beta-D-Glucose + NAD+ <=> D-Glucono-1,5-lactone + NADH + H+ (R01520, EC 1.1.1.47). Catalysed by glucose 1-dehydrogenase: Memar_2033.
- beta-D-Glucose <=> D-Glucono-1,5-lactone. beta-D-Glucose + NADP+ <=> D-Glucono-1,5-lactone + NADPH + H+ (R01521, EC 1.1.1.47). Catalysed by glucose 1-dehydrogenase: Memar_2033.
- beta-D-Glucose <=> beta-D-Glucose 6-phosphate. ATP + beta-D-Glucose <=> ADP + beta-D-Glucose 6-phosphate (R01600, EC 2.7.1.2). Catalysed by glucokinase: Memar_2487.
- alpha-D-Glucose <=> alpha-D-Glucose 6-phosphate. ATP + alpha-D-Glucose <=> ADP + alpha-D-Glucose 6-phosphate (R01786, EC 2.7.1.2). Catalysed by glucokinase: Memar_2487.
- D-Glucose 1-phosphate <=> alpha-D-Glucose 6-phosphate (R00959, EC 5.4.2.2). Catalysed by phosphomannomutase / phosphoglucomutase: Memar_0755.
- Benzoyl phosphate <=> Benzoate. Benzoyl phosphate + H2O <=> Benzoate + Orthophosphate (R01421, EC 3.6.1.7). Catalysed by acylphosphatase: Memar_0752.
- O-Phospho-L-homoserine <=> L-Threonine. O-Phospho-L-homoserine + H2O <=> L-Threonine + Orthophosphate (R01466, EC 4.2.3.1). Catalysed by threonine synthase: Memar_0713.
- L-Homoserine <=> L-Aspartate 4-semialdehyde. L-Homoserine + NAD+ <=> L-Aspartate 4-semialdehyde + NADH + H+ (R01773, EC 1.1.1.3). Catalysed by homoserine dehydrogenase: Memar_0971.
- L-Homoserine <=> L-Aspartate 4-semialdehyde. L-Homoserine + NADP+ <=> L-Aspartate 4-semialdehyde + NADPH + H+ (R01775, EC 1.1.1.3). Catalysed by homoserine dehydrogenase: Memar_0971.
- N-Succinyl-LL-2,6-diaminoheptanedioate <=> LL-2,6-Diaminoheptanedioate. N-Succinyl-LL-2,6-diaminoheptanedioate + H2O <=> Succinate + LL-2,6-Diaminoheptanedioate (R02734, EC 3.5.1.18). Catalysed by succinyl-diaminopimelate desuccinylase: Memar_1467.
- LL-2,6-Diaminoheptanedioate <=> meso-2,6-Diaminoheptanedioate (R02735, EC 5.1.1.7). Catalysed by diaminopimelate epimerase: Memar_2160.
- meso-2,6-Diaminoheptanedioate <=> L-Lysine. meso-2,6-Diaminoheptanedioate <=> L-Lysine + CO2 (R00451, EC 4.1.1.20). Catalysed by diaminopimelate decarboxylase: Memar_1916.
- L-Fuculose 1-phosphate <=> (S)-Lactaldehyde + Glycerone phosphate. L-Fuculose 1-phosphate <=> Glycerone phosphate + (S)-Lactaldehyde (R02262, EC 4.1.2.17). Catalysed by L-fuculose-phosphate aldolase: Memar_1661.
- 2-Carboxy-2,5-dihydro-5-oxofuran-2-acetate <=> 2-Oxo-2,3-dihydrofuran-5-acetate. 2-Carboxy-2,5-dihydro-5-oxofuran-2-acetate <=> 2-Oxo-2,3-dihydrofuran-5-acetate + CO2 (R03470, EC 4.1.1.44). Catalysed by 4-carboxymuconolactone decarboxylase: Memar_1559.
- 2,3,4,5-Tetrahydrodipicolinate <=> (2S,4S)-4-Hydroxy-2,3,4,5-tetrahydrodipicolinate. 2,3,4,5-Tetrahydrodipicolinate + NAD+ + H2O <=> (2S,4S)-4-Hydroxy-2,3,4,5-tetrahydrodipicolinate + NADH + H+ (R04198, EC 1.17.1.8). Catalysed by 4-hydroxy-tetrahydrodipicolinate reductase: Memar_1457.
- 2,3,4,5-Tetrahydrodipicolinate <=> (2S,4S)-4-Hydroxy-2,3,4,5-tetrahydrodipicolinate. 2,3,4,5-Tetrahydrodipicolinate + NADP+ + H2O <=> (2S,4S)-4-Hydroxy-2,3,4,5-tetrahydrodipicolinate + NADPH + H+ (R04199, EC 1.17.1.8). Catalysed by 4-hydroxy-tetrahydrodipicolinate reductase: Memar_1457.
- Protoanemonin <=> cis-Acetylacrylate. Protoanemonin + H2O <=> cis-Acetylacrylate (R05510, EC 3.1.1.45). Catalysed by carboxymethylenebutenolidase: Memar_0914.
- N-Succinyl-LL-2,6-diaminoheptanedioate <=> N-Succinyl-2-L-amino-6-oxoheptanedioate. N-Succinyl-LL-2,6-diaminoheptanedioate + 2-Oxoglutarate <=> N-Succinyl-2-L-amino-6-oxoheptanedioate + L-Glutamate (R04475, EC 2.6.1.17). Catalysed by acetylornithine/N-succinyldiaminopimelate aminotransferase: Memar_1901.
- cis-4-Carboxymethylenebut-2-en-4-olide <=> 2-Maleylacetate. cis-4-Carboxymethylenebut-2-en-4-olide + H2O <=> 2-Maleylacetate (R03893, EC 3.1.1.45). Catalysed by carboxymethylenebutenolidase: Memar_0914.
- cis-2-Chloro-4-carboxymethylenebut-2-en-1,4-olide <=> 2-Chloromaleylacetate. cis-2-Chloro-4-carboxymethylenebut-2-en-1,4-olide + H2O <=> 2-Chloromaleylacetate (R05511, EC 3.1.1.45). Catalysed by carboxymethylenebutenolidase: Memar_0914.
- trans-4-Carboxymethylenebut-2-en-4-olide <=> 2-Maleylacetate. trans-4-Carboxymethylenebut-2-en-4-olide + H2O <=> 2-Maleylacetate (R06838, EC 3.1.1.45). Catalysed by carboxymethylenebutenolidase: Memar_0914.
- 2,5-Dichloro-carboxymethylenebut-2-en-4-olide <=> 2,5-Dichloro-4-oxohex-2-enedioate. 2,5-Dichloro-carboxymethylenebut-2-en-4-olide + H2O <=> 2,5-Dichloro-4-oxohex-2-enedioate (R06835, EC 3.1.1.45). Catalysed by carboxymethylenebutenolidase: Memar_0914.
- 2,4-Diamino-6-nitrotoluene <=> 2,4-Diamino-6-hydroxylaminotoluene (R08034, EC 1.2.7.1). Catalysed by pyruvate ferredoxin oxidoreductase alpha subunit: Memar_0709, Memar_2319; pyruvate ferredoxin oxidoreductase beta subunit: Memar_0710, Memar_2318; pyruvate ferredoxin oxidoreductase delta subunit: Memar_0708, Memar_2321; pyruvate ferredoxin oxidoreductase gamma subunit: Memar_0707, Memar_2320.
- 5-Fluoromuconolactone <=> 2-Maleylacetate. 5-Fluoromuconolactone + H2O <=> 2-Maleylacetate + Hydrofluoric acid (R08120, EC 3.1.1.45). Catalysed by carboxymethylenebutenolidase: Memar_0914.
- 4-Fluoromuconolactone <=> 2-Maleylacetate. 4-Fluoromuconolactone + H2O <=> 2-Maleylacetate + Hydrofluoric acid (R08121, EC 3.1.1.45). Catalysed by carboxymethylenebutenolidase: Memar_0914.
- 2,3,5-Trichlorodienelactone <=> 2,3,5-Trichloromaleylacetate. 2,3,5-Trichlorodienelactone + H2O <=> 2,3,5-Trichloromaleylacetate (R09136, EC 3.1.1.45). Catalysed by carboxymethylenebutenolidase: Memar_0914.
- 3-Chloro-2-methyldienelactone <=> 3-Chloro-2-methylmaleylacetate. 3-Chloro-2-methyldienelactone + H2O <=> 3-Chloro-2-methylmaleylacetate (R09220, EC 3.1.1.45). Catalysed by carboxymethylenebutenolidase: Memar_0914.
- 2-Chloro-5-methyl-cis-dienelactone <=> 2-Chloro-5-methylmaleylacetate. 2-Chloro-5-methyl-cis-dienelactone + H2O <=> 2-Chloro-5-methylmaleylacetate (R09222, EC 3.1.1.45). Catalysed by carboxymethylenebutenolidase: Memar_0914.

Other genes on the map:
- Memar_2065: ABC transporter-related protein [K00400]
- Memar_0615: Methyl-coenzyme M reductase operon protein C [K03421]
- Memar_0376: Methyl-coenzyme M reductase, protein D [K03422]
- Memar_0616: Methyl-coenzyme M reductase, protein D [K03422]

Modules complete in this genome:
- F420 biosynthesis, archaea (M00378)
- Incomplete reductive citrate cycle, acetyl-CoA => oxoglutarate (M00620)
- 2-Oxocarboxylic acid chain extension, 2-oxoglutarate => 2-oxoadipate => 2-oxopimelate => 2-oxosuberate (M00608)
- Methanogenesis, CO2 => methane (M00567)
- Pentose phosphate pathway, archaea, fructose-6P => ribose-5P (M00580)
